Transport, Inner Membrane in an organism or community that the file does not name (part 2 of 3)
Subsystem of SRR9220375.asm1 (Gibbons-Lab/2021_microbiome_course_data), a genome-scale metabolic model of an organism or community that the file does not name. It holds 416 reactions and 349 genes.
The model file names no subsystems; reactions are grouped by the subsystem or pathway that their identifiers have in BiGG, VMH, KEGG or MetaCyc, so a group may be only a fragment of its pathway.

153. D-glucarate transport via proton symport, reversible (periplasm) (GLCRt2rpp)
   D-Glucarate [periplasm] + H+ [periplasm] → D-Glucarate [cytosol] + H+ [cytosol]
   Genes: k141_203_160 or k141_550_14 or k141_695_188 or k141_972_132
   MetaNetX MNXR100221

154. D-glucuronate transport via proton symport, reversible (periplasm) (GLCURt2rpp)
   D-Glucuronate [periplasm] + H+ [periplasm] → D-Glucuronate [cytosol] + H+ [cytosol]
   Genes: k141_685_54 or k141_972_105 or (k141_1073_50 and k141_1649_3)
   Rhea 28955, 28956; MetaNetX MNXR100234

155. D-glucose transport via ABC system (periplasm) (GLCabcpp), EC 3.6.3.17
   ATP [cytosol] + D-Glucose [periplasm] + H2O [cytosol] → ADP [cytosol] + D-Glucose [cytosol] + H+ [cytosol] + Phosphate [cytosol]
   Genes: (k141_229_78 and k141_229_79) or (k141_770_84 and k141_770_85 and k141_770_86)
   MetaNetX MNXR100236

156. D-glucose transport in via proton symport (periplasm) (GLCt2pp)
   D-Glucose [periplasm] + H+ [periplasm] → D-Glucose [cytosol] + H+ [cytosol]
   Genes: k141_31_1 or k141_695_27
   MetaNetX MNXR100238

157. L-glutamine transport via ABC system (periplasm) (GLNabcpp), EC 3.6.3.21
   ATP [cytosol] + L-Glutamine [periplasm] + H2O [cytosol] → ADP [cytosol] + L-Glutamine [cytosol] + H+ [cytosol] + Phosphate [cytosol]
   Genes: (k141_606_111 and k141_972_270) or (k141_1592_132 and k141_1592_133 and k141_1592_134)
   Rhea 29895, 29896; MetaNetX MNXR100258

158. L-glutamate transport via ABC system (periplasm) (GLUabcpp), EC 3.6.3.21
   ATP [cytosol] + L-Glutamate [periplasm] + H2O [cytosol] → ADP [cytosol] + L-Glutamate [cytosol] + H+ [cytosol] + Phosphate [cytosol]
   Genes: (k141_1592_277 and k141_1592_278 and k141_1592_279 and k141_1592_281) or (k141_1592_277 and k141_1592_278 and k141_1592_279 and k141_972_270) or (k141_972_267 and k141_972_268 and k141_972_269 and k141_972_270)
   Rhea 29035, 29036; MetaNetX MNXR100299

159. 4-aminobutyrate/glutamate antiport (periplasm) (GLUABUTt7pp)
   4-Aminobutanoate [cytosol] + L-Glutamate [periplasm] ⇌ 4-Aminobutanoate [periplasm] + L-Glutamate [cytosol]
   Genes: k141_957_2
   Rhea 28919, 28920; MetaNetX MNXR100276

160. 4-aminobutyrate transport in via proton symport (periplasm) (ABUTt2pp)
   4-Aminobutanoate [periplasm] + H+ [periplasm] → 4-Aminobutanoate [cytosol] + H+ [cytosol]
   Genes: k141_695_314
   Rhea 28915, 28916; MetaNetX MNXR94994

161. L-glutamate transport via proton symport, reversible (periplasm) (GLUt2rpp)
   L-Glutamate [periplasm] + H+ [periplasm] → L-Glutamate [cytosol] + H+ [cytosol]
   Genes: k141_231_16 or k141_925_57
   MetaNetX MNXR100300

162. Na+/glutamate symport (periplasm) (GLUt4pp)
   L-Glutamate [periplasm] + Sodium [periplasm] → L-Glutamate [cytosol] + Sodium [cytosol]
   Genes: k141_203_114 or k141_231_16
   Rhea 29031, 29032; MetaNetX MNXR100285

163. Glyceraldehyde facilitated diffusion (periplasm) (GLYALDtpp)
   D-Glyceraldehyde [periplasm] ⇌ D-Glyceraldehyde [cytosol]
   Genes: k141_685_72
   MetaNetX MNXR100311

164. Sn-Glycerol 2-phosphate transport via ABC system (periplasm) (GLYC2Pabcpp)
   ATP [cytosol] + Glycerol 2-phosphate [periplasm] + H2O [cytosol] → ADP [cytosol] + Glycerol 2-phosphate [cytosol] + H+ [cytosol] + Phosphate [cytosol]
   Genes: k141_229_76 and k141_229_77 and k141_229_78 and k141_229_79
   Rhea 34759, 34760; MetaNetX MNXR100318

165. Sn-Glycerol 3-phosphate transport via ABC system (periplasm) (GLYC3Pabcpp), EC 3.6.3.20
   ATP [cytosol] + Glycerol 3-phosphate [periplasm] + H2O [cytosol] → ADP [cytosol] + Glycerol 3-phosphate [cytosol] + H+ [cytosol] + Phosphate [cytosol]
   Genes: k141_229_76 and k141_229_77 and k141_229_78 and k141_229_79
   Rhea 21668, 21669; MetaNetX MNXR100320

166. Glycerol-3-phosphate : phosphate antiporter (periplasm) (GLYC3Pt6pp)
   Glycerol 3-phosphate [periplasm] + Phosphate [cytosol] → Glycerol 3-phosphate [cytosol] + Phosphate [periplasm]
   Genes: k141_550_7
   Rhea 29015, 29016; MetaNetX MNXR100321

167. D-glycerate transport via proton symport, reversible (periplasm) (GLYCAt2rpp)
   (R)-Glycerate [periplasm] + H+ [periplasm] → (R)-Glycerate [cytosol] + H+ [cytosol]
   Genes: k141_695_188 or k141_972_132
   MetaNetX MNXR100322

168. Glycolate transport via proton symport, reversible (periplasm) (GLYCLTt2rpp)
   Glycolate [periplasm] + H+ [periplasm] → Glycolate [cytosol] + H+ [cytosol]
   Genes: k141_203_66 or k141_648_35
   Rhea 29411, 29412; MetaNetX MNXR100334

169. Glycolate transport via sodium symport (periplasm) (GLYCLTt4pp)
   Glycolate [periplasm] + Sodium [periplasm] → Glycolate [cytosol] + Sodium [cytosol]
   Genes: k141_925_67
   MetaNetX MNXR100335

170. Glycerol transport via channel (periplasm) (GLYCtpp)
   Glycerol [cytosol] ⇌ Glycerol [periplasm]
   Genes: k141_685_72 (can also be spontaneous)
   Rhea 29675, 29676; MetaNetX MNXR100343

171. Guanine transport in via proton symport (periplasm) (GUAt2pp)
   Guanine [periplasm] + H+ [periplasm] → Guanine [cytosol] + H+ [cytosol]
   Genes: k141_203_115 or k141_203_136 or k141_203_182 or k141_695_82
   MetaNetX MNXR100466

172. Guanine transport via diffusion (periplasm) (GUAtpp)
   Guanine [periplasm] ⇌ Guanine [cytosol]
   Genes: k141_1406_2 or k141_695_85 or k141_925_72
   MetaNetX MNXR100465

173. H2O transport via diffusion (periplasm) (H2Otpp)
   H2O [periplasm] ⇌ H2O [cytosol]
   Genes: k141_1592_68 (can also be spontaneous)
   Rhea 29667, 29668; MetaNetX MNXR98641

174. H2s transport (periplasm) (H2St1pp)
   Hydrogen sulfide [cytosol] → Hydrogen sulfide [periplasm]
   Genes: none (spontaneous)
   MetaNetX MNXR100494

175. Hydrogen transport diffusion (periplasm) (H2tpp)
   Hydrogen [periplasm] ⇌ Hydrogen [cytosol]
   Genes: (k141_368_522 and k141_526_4 and k141_526_6) (can also be spontaneous)
   MetaNetX MNXR100495

176. S 3 Hydroxyacetylthio acid transport diffusion C40   periplasm (HAT40tpp)
   3 Hydroxy 4 acetylthiobutanoic acid [periplasm] ⇌ 3 Hydroxy 4 acetylthiobutanoic acid [cytosol]

177. 3-hydroxycinnamic acid transport via proton symport, reversible (periplasm) (HCINNMt2rpp)
   3-hydroxycinnamic acid [periplasm] + H+ [periplasm] → 3-hydroxycinnamic acid [cytosol] + H+ [cytosol]
   Genes: k141_1320_140
   MetaNetX MNXR100570

178. Hexanoate transport via proton symport, reversible (periplasm) (HEXt2rpp)
   H+ [periplasm] + Hexanoate (n-C6:0) [periplasm] → H+ [cytosol] + Hexanoate (n-C6:0) [cytosol]
   Genes: k141_770_9
   MetaNetX MNXR100622

179. Mercury  Hg2  transport via diffusion  periplasm to cytoplasm (HG2tppi)
   Mercury charged 2 [periplasm] → Mercury charged 2 [cytosol]

180. L-histidine transport via ABC system (periplasm) (HISabcpp), EC 3.6.3.21
   ATP [cytosol] + H2O [cytosol] + L-Histidine [periplasm] → ADP [cytosol] + H+ [cytosol] + L-Histidine [cytosol] + Phosphate [cytosol]
   Genes: (k141_229_73 and k141_229_74 and k141_229_75) or (k141_550_71 and k141_550_72 and k141_550_73 and k141_550_74) or (k141_972_267 and k141_972_268 and k141_972_269 and k141_972_270)
   Rhea 29891, 29892; MetaNetX MNXR100644

181. L-histidine reversible transport via proton symport (periplasm) (HISt2rpp)
   H+ [periplasm] + L-Histidine [periplasm] → H+ [cytosol] + L-Histidine [cytosol]
   Genes: k141_1531_147 or k141_229_54
   Rhea 37047, 37048; MetaNetX MNXR100645

182. L-homoserineserine efflux via proton symport (HOMt2pp)
   H+ [periplasm] + L-Homoserine [cytosol] → H+ [cytosol] + L-Homoserine [periplasm]
   Genes: k141_1374_58 or k141_1592_130
   Rhea 29003, 29004; MetaNetX MNXR100676

183. 3-(3-hydroxyphenyl)propionate transport via proton symport, reversible (periplasm) (HPPPNt2rpp)
   3-(3-hydroxy-phenyl)propionate [periplasm] + H+ [periplasm] → 3-(3-hydroxy-phenyl)propionate [cytosol] + H+ [cytosol]
   Genes: k141_1320_140
   Rhea 28907, 28908; MetaNetX MNXR100696

184. Hypoxanthine transport in via proton symport (periplasm) (HXANt2pp)
   H+ [periplasm] + Hypoxanthine [periplasm] → H+ [cytosol] + Hypoxanthine [cytosol]
   Genes: k141_203_136 or k141_203_182
   MetaNetX MNXR100748

185. Hypoxanthine transport (periplasm) (HYXNtpp)
   Hypoxanthine [periplasm] ⇌ Hypoxanthine [cytosol]
   Genes: k141_695_85 or k141_925_72
   MetaNetX MNXR100749

186. Citrate transport via sodium symport  periplasm (ICITt4pp)
   Isocitrate [periplasm] + Sodium [periplasm] → Isocitrate [cytosol] + Sodium [cytosol]
   Genes: k141_1374_79

187. Isocitrate transport in via proton symport (ICITt_kt)
   H+ [periplasm] + Isocitrate [periplasm] → H+ [cytosol] + Isocitrate [cytosol]
   Genes: k141_685_110
   MetaNetX MNXR100787

188. Isocitrate transport periplasm (ICITtupp)
   Isocitrate [periplasm] → Isocitrate [cytosol]
   Genes: k141_1374_79
   MetaNetX MNXR100788

189. L-idonate transport via proton symport, reversible (periplasm) (IDONt2rpp), EC 3.6.3
   H+ [periplasm] + L-Idonate [periplasm] → H+ [cytosol] + L-Idonate [cytosol]
   Genes: k141_1334_14
   Rhea 29571, 29572; MetaNetX MNXR100803

190. Indole transport via proton symport, irreversible (periplasm) (INDOLEt2pp)
   H+ [periplasm] + Indole [periplasm] → H+ [cytosol] + Indole [cytosol]
   Genes: k141_1320_42 or (k141_1320_42 and k141_229_5) or (k141_972_264 and k141_972_265) or (k141_972_264 and k141_972_47) or (k141_972_264 and k141_972_265 and k141_972_47)
   Rhea 29227, 29228; MetaNetX MNXR100835

191. Indole transport via proton symport, reversible (periplasm) (INDOLEt2rpp)
   H+ [periplasm] + Indole [periplasm] → H+ [cytosol] + Indole [cytosol]
   Genes: k141_972_164
   Rhea 29227, 29228; MetaNetX MNXR100835

192. Na+/myo-inositol symporter (periplasm) (INOSTt4pp)
   Myo-Inositol [periplasm] + Sodium [periplasm] → Myo-Inositol [cytosol] + Sodium [cytosol]
   Genes: k141_203_151
   MetaNetX MNXR100840

193. Isethionate transport via ABC system (periplasm) (ISETACabcpp)
   ATP [cytosol] + H2O [cytosol] + Isethionic acid [periplasm] → ADP [cytosol] + H+ [cytosol] + Isethionic acid [cytosol] + Phosphate [cytosol]
   Genes: k141_1320_134 or k141_368_551 or (k141_1320_134 and k141_368_553) or (k141_368_551 and k141_368_554) or (k141_1320_133 and k141_1320_134 and k141_1320_135) or (k141_368_551 and k141_368_553 and k141_368_554)
   MetaNetX MNXR100880

194. L-alanyl-D-glutamate transport in via proton symport (periplasm) (LALADGLUtpp)
   L-alanine-D-glutamate [periplasm] + H+ [periplasm] → L-alanine-D-glutamate [cytosol] + H+ [cytosol]
   Genes: k141_1017_13 or k141_1206_98 or k141_1592_234 or k141_229_29
   Rhea 35123, 35124; MetaNetX MNXR101004

195. L-alanyl-L-glutamate transport in via proton symport (periplasm) (LALALGLUtpp)
   L-alanine-L-glutamate [periplasm] + H+ [periplasm] → L-alanine-L-glutamate [cytosol] + H+ [cytosol]
   Genes: k141_1017_13 or k141_1206_98 or k141_1592_234 or k141_229_29
   Rhea 35131, 35132; MetaNetX MNXR101006

196. Lipoate transport via proton symport (periplasm) (LIPOt2pp)
   H+ [periplasm] + Lipoate [periplasm] → H+ [cytosol] + Lipoate [cytosol]
   MetaNetX MNXR101091

197. L-Lyxose transport via proton symport (periplasm) (LYXt2pp)
   H+ [periplasm] + L-Lyxose [periplasm] → H+ [cytosol] + L-Lyxose [cytosol]
   Genes: k141_685_52
   MetaNetX MNXR101271

198. L-lactate reversible transport via proton symport (periplasm) (L_LACt2rpp)
   H+ [periplasm] + L-Lactate [periplasm] → H+ [cytosol] + L-Lactate [cytosol]
   Genes: k141_203_66 or k141_648_35
   Rhea 29415, 29416; MetaNetX MNXR101277

199. D-Malate transport via proton symport (2 H) (periplasm) (MALDt2_2pp)
   2 H+ [periplasm] + D-Malate [periplasm] → 2 H+ [cytosol] + D-Malate [cytosol]
   Genes: k141_105_12
   Rhea 28715, 28716; MetaNetX MNXR101340

200. Maltohexaose transport via ABC system (periplasm) (MALTHXabcpp)
   ATP [cytosol] + H2O [cytosol] + Maltohexaose [periplasm] → ADP [cytosol] + H+ [cytosol] + Maltohexaose [cytosol] + Phosphate [cytosol]
   Genes: k141_925_114 and k141_925_115 and k141_925_116 and k141_925_117
   MetaNetX MNXR101353

201. Maltopentaose transport via ABC system (periplasm) (MALTPTabcpp)
   ATP [cytosol] + H2O [cytosol] + Maltopentaose [periplasm] → ADP [cytosol] + H+ [cytosol] + Maltopentaose [cytosol] + Phosphate [cytosol]
   Genes: k141_925_114 and k141_925_115 and k141_925_116 and k141_925_117
   MetaNetX MNXR101355

202. Maltotriose transport via ABC system (periplasm) (MALTTRabcpp), EC 3.6.3
   ATP [cytosol] + H2O [cytosol] + Maltotriose [periplasm] → ADP [cytosol] + H+ [cytosol] + Maltotriose [cytosol] + Phosphate [cytosol]
   Genes: k141_925_114 and k141_925_115 and k141_925_116 and k141_925_117
   MetaNetX MNXR101358

203. Maltotetraose transport via ABC system (periplasm) (MALTTTRabcpp), EC 3.6.3
   ATP [cytosol] + H2O [cytosol] + Maltotetraose [periplasm] → ADP [cytosol] + H+ [cytosol] + Maltotetraose [cytosol] + Phosphate [cytosol]
   Genes: k141_925_114 and k141_925_115 and k141_925_116 and k141_925_117
   MetaNetX MNXR101360

204. Maltose transport via ABC system (periplasm) (MALTabcpp), EC 3.6.3.19
   ATP [cytosol] + H2O [cytosol] + Maltose [periplasm] → ADP [cytosol] + H+ [cytosol] + Maltose [cytosol] + Phosphate [cytosol]
   Genes: k141_925_114 and k141_925_115 and k141_925_116 and k141_925_117
   Rhea 22132, 22133; MetaNetX MNXR101362

205. Malate transport via proton symport (2 H) (periplasm) (MALt2_2pp)
   2 H+ [periplasm] + L-Malate [periplasm] → 2 H+ [cytosol] + L-Malate [cytosol]
   Genes: k141_105_12
   Rhea 29339, 29340; MetaNetX MNXR101370

206. Malate transport via proton symport (3 H) (periplasm) (MALt2_3pp)
   3 H+ [periplasm] + L-Malate [periplasm] → 3 H+ [cytosol] + L-Malate [cytosol]
   Genes: k141_1073_114 or k141_925_6
   MetaNetX MNXR101371

207. Mannose-6-phosphate transport via phosphate antiport (periplasm) (MAN6Pt6_2pp)
   D-Mannose 6-phosphate [periplasm] + 2 Phosphate [cytosol] → D-Mannose 6-phosphate [cytosol] + 2 Phosphate [periplasm]
   Genes: k141_203_138
   MetaNetX MNXR101384

208. Methanol reversible transport via diffusion (periplasm) (MEOHtrpp)
   Methanol [periplasm] ⇌ Methanol [cytosol]
   Genes: none (spontaneous)
   Rhea 34871, 34872; MetaNetX MNXR101464

209. D-methionine transport via ABC system (periplasm) (METDabcpp)
   ATP [cytosol] + H2O [cytosol] + D-Methionine [periplasm] → ADP [cytosol] + H+ [cytosol] + D-Methionine [cytosol] + Phosphate [cytosol]
   Genes: (k141_1531_241 and k141_1531_242) or (k141_1531_240 and k141_1531_241 and k141_1531_242)
   Rhea 29767, 29768; MetaNetX MNXR101472

210. 1-O-methyl-Beta-D-glucuronate transport via proton symport (periplasm) (METGLCURt2pp)
   H+ [periplasm] + 1-O-methyl-Beta-D-glucuronate [periplasm] → H+ [cytosol] + 1-O-methyl-Beta-D-glucuronate [cytosol]
   Genes: k141_1206_79

211. L-methionine S-oxide transport via ABC system (periplasm) (METSOX1abcpp)
   ATP [cytosol] + H2O [cytosol] + L-Methionine Sulfoxide [periplasm] → ADP [cytosol] + H+ [cytosol] + L-Methionine Sulfoxide [cytosol] + Phosphate [cytosol]
   MetaNetX MNXR101482

212. L-methionine R-oxide transport via ABC system (periplasm) (METSOX2abcpp)
   ATP [cytosol] + H2O [cytosol] + L-methionine-R-sulfoxide [periplasm] → ADP [cytosol] + H+ [cytosol] + L-methionine-R-sulfoxide [cytosol] + Phosphate [cytosol]
   MetaNetX MNXR138592

213. Magnesium transport in via proton symport (periplasm) (MGt2pp)
   H+ [periplasm] + Magnesium [periplasm] → H+ [cytosol] + Magnesium [cytosol]
   Genes: k141_1374_49 or k141_1693_7
   MetaNetX MNXR101553

214. S-methylmethionine permease (periplasm) (MMETt2pp)
   H+ [periplasm] + S-Methyl-L-methionine [periplasm] → H+ [cytosol] + S-Methyl-L-methionine [cytosol]
   Genes: k141_770_78
   MetaNetX MNXR101658

215. Methanesulfonate transport via ABC system (periplasm) (MSO3abcpp)
   ATP [cytosol] + H2O [cytosol] + Methanesulfonate [periplasm] → ADP [cytosol] + H+ [cytosol] + Methanesulfonate [cytosol] + Phosphate [cytosol]
   Genes: k141_1320_134 or k141_368_551 or (k141_1320_134 and k141_368_553) or (k141_368_551 and k141_368_554) or (k141_1320_133 and k141_1320_134 and k141_1320_135) or (k141_368_551 and k141_368_553 and k141_368_554)
   MetaNetX MNXR101741

216. Passive diffusion (M_XYLtpp)
   M-Xylene [periplasm] ⇌ M-Xylene [cytosol]
   MetaNetX MNXR101794

217. Nicotinic acid transport via proton symport  periplasm (NACt1pp)
   H+ [periplasm] + Nicotinate [periplasm] → H+ [cytosol] + Nicotinate [cytosol]
   Genes: k141_550_14
   MetaNetX MNXR101858

218. Ammonia transport out via proton antiport (NH4t3pp)
   H+ [periplasm] + Ammonium [cytosol] → H+ [cytosol] + Ammonium [periplasm]
   Genes: k141_368_280

219. NMN permease (periplasm) (NMNPtpp)
   NMN [periplasm] → NMN [cytosol]
   Genes: k141_1592_192
   Rhea 28482, 28483; MetaNetX MNXR101972

220. Nitrate transport via ABC system (periplasm) (NO3abcpp), EC 3.6.3.26
   ATP [cytosol] + H2O [cytosol] + Nitrate [periplasm] → ADP [cytosol] + H+ [cytosol] + Nitrate [cytosol] + Phosphate [cytosol]
   Genes: k141_1320_134 or (k141_1320_133 and k141_1320_134) or (k141_1320_134 and k141_368_553)
   Rhea 13181, 13182; MetaNetX MNXR101991

221. Nitrate transport in via proton symport (periplasm) (NO3t2pp)
   H+ [periplasm] + Nitrate [periplasm] → H+ [cytosol] + Nitrate [cytosol]
   Genes: k141_957_17
   MetaNetX MNXR101993

222. Oxaloacetate transport via proton symport 2 H  periplasm (OAAt2_2pp)
   2 H+ [periplasm] + Oxaloacetate [periplasm] → 2 H+ [cytosol] + Oxaloacetate [cytosol]
   Genes: k141_105_12
   MetaNetX MNXR102101

223. Orotate transport via proton symport (2 H) (periplasm) (OROTt2_2pp)
   2 H+ [periplasm] + Orotate [periplasm] → 2 H+ [cytosol] + Orotate [cytosol]
   Genes: k141_105_12
   Rhea 29347, 29348; MetaNetX MNXR102229

224. Phosphatidate transport via ABC system (n-C12:0, periplasm) (PA120abcpp)
   ATP [cytosol] + H2O [cytosol] + 1,2-didodecanoyl-sn-glycerol 3-phosphate [cytosol] → ADP [cytosol] + H+ [cytosol] + 1,2-didodecanoyl-sn-glycerol 3-phosphate [periplasm] + Phosphate [cytosol]
   Genes: k141_1592_25
   MetaNetX MNXR102304

225. Phosphatidate transport via ABC system (n-C14:0, periplasm) (PA140abcpp)
   ATP [cytosol] + H2O [cytosol] + 1,2-ditetradecanoyl-sn-glycerol 3-phosphate [cytosol] → ADP [cytosol] + H+ [cytosol] + 1,2-ditetradecanoyl-sn-glycerol 3-phosphate [periplasm] + Phosphate [cytosol]
   Genes: k141_1592_25
   MetaNetX MNXR102305

226. Phosphatidate transport via ABC system (n-C14:1, periplasm) (PA141abcpp)
   ATP [cytosol] + H2O [cytosol] + 1,2-ditetradec-7-enoyl-sn-glycerol 3-phosphate [cytosol] → ADP [cytosol] + H+ [cytosol] + 1,2-ditetradec-7-enoyl-sn-glycerol 3-phosphate [periplasm] + Phosphate [cytosol]
   Genes: k141_1592_25
   MetaNetX MNXR102306

227. Phosphatidate transport via ABC system (n-C16:0, periplasm) (PA160abcpp)
   ATP [cytosol] + H2O [cytosol] + 1,2-dihexadecanoyl-sn-glycerol 3-phosphate [cytosol] → ADP [cytosol] + H+ [cytosol] + 1,2-dihexadecanoyl-sn-glycerol 3-phosphate [periplasm] + Phosphate [cytosol]
   Genes: k141_1592_25
   MetaNetX MNXR102307

228. Phosphatidate transport via ABC system (n-C16:1, periplasm) (PA161abcpp)
   ATP [cytosol] + H2O [cytosol] + 1,2-dihexadec-9-enoyl-sn-glycerol 3-phosphate [cytosol] → ADP [cytosol] + H+ [cytosol] + 1,2-dihexadec-9-enoyl-sn-glycerol 3-phosphate [periplasm] + Phosphate [cytosol]
   Genes: k141_1592_25
   MetaNetX MNXR102308

229. Phosphatidate transport via ABC system (n-C18:0, periplasm) (PA180abcpp)
   ATP [cytosol] + H2O [cytosol] + 1,2-dioctadecanoyl-sn-glycerol 3-phosphate [cytosol] → ADP [cytosol] + H+ [cytosol] + 1,2-dioctadecanoyl-sn-glycerol 3-phosphate [periplasm] + Phosphate [cytosol]
   Genes: k141_1592_25
   MetaNetX MNXR102309

230. Phosphatidate transport via ABC system (n-C18:1, periplasm) (PA181abcpp)
   ATP [cytosol] + H2O [cytosol] + 1,2-dioctadec-11-enoyl-sn-glycerol 3-phosphate [cytosol] → ADP [cytosol] + H+ [cytosol] + 1,2-dioctadec-11-enoyl-sn-glycerol 3-phosphate [periplasm] + Phosphate [cytosol]
   Genes: k141_1592_25
   MetaNetX MNXR102310

231. Phenylacetic acid transport via sodium symport MSF (PACt3)
   Sodium [periplasm] + Phenylacetic acid [periplasm] ⇌ Sodium [cytosol] + Phenylacetic acid [cytosol]
   Genes: k141_925_67
   MetaNetX MNXR102322

232. Phosphatidylethanolamine transport via ABC system (n-C12:0, periplasm) (PE120abcpp)
   ATP [cytosol] + H2O [cytosol] + Phosphatidylethanolamine (didodecanoyl, n-C12:0) [cytosol] → ADP [cytosol] + H+ [cytosol] + Phosphatidylethanolamine (didodecanoyl, n-C12:0) [periplasm] + Phosphate [cytosol]
   Genes: k141_1592_25
   MetaNetX MNXR102441

233. Phosphatidylethanolamine transport via ABC system (n-C14:0, periplasm) (PE140abcpp)
   ATP [cytosol] + H2O [cytosol] + Phosphatidylethanolamine (ditetradecanoyl, n-C14:0) [cytosol] → ADP [cytosol] + H+ [cytosol] + Phosphatidylethanolamine (ditetradecanoyl, n-C14:0) [periplasm] + Phosphate [cytosol]
   Genes: k141_1592_25
   MetaNetX MNXR102442

234. Phosphatidylethanolamine transport via ABC system (n-C14:1, periplasm) (PE141abcpp)
   ATP [cytosol] + H2O [cytosol] + Phosphatidylethanolamine (ditetradec-7-enoyl, n-C14:1) [cytosol] → ADP [cytosol] + H+ [cytosol] + Phosphatidylethanolamine (ditetradec-7-enoyl, n-C14:1) [periplasm] + Phosphate [cytosol]
   Genes: k141_1592_25
   MetaNetX MNXR102443

235. Phosphatidylethanolamine transport via ABC system (n-C16:0, periplasm) (PE160abcpp)
   ATP [cytosol] + H2O [cytosol] + Phosphatidylethanolamine (dihexadecanoyl, n-C16:0) [cytosol] → ADP [cytosol] + H+ [cytosol] + Phosphatidylethanolamine (dihexadecanoyl, n-C16:0) [periplasm] + Phosphate [cytosol]
   Genes: k141_1592_25
   MetaNetX MNXR102444

236. Phosphatidylethanolamine transport via ABC system (n-C16:1, periplasm) (PE161abcpp)
   ATP [cytosol] + H2O [cytosol] + Phosphatidylethanolamine (dihexadec-9enoyl, n-C16:1) [cytosol] → ADP [cytosol] + H+ [cytosol] + Phosphatidylethanolamine (dihexadec-9enoyl, n-C16:1) [periplasm] + Phosphate [cytosol]
   Genes: k141_1592_25
   MetaNetX MNXR102445

237. Phosphatidylethanolamine transport via ABC system (n-C18:0, periplasm) (PE180abcpp)
   ATP [cytosol] + H2O [cytosol] + Phosphatidylethanolamine (dioctadecanoyl, n-C18:0) [cytosol] → ADP [cytosol] + H+ [cytosol] + Phosphatidylethanolamine (dioctadecanoyl, n-C18:0) [periplasm] + Phosphate [cytosol]
   Genes: k141_1592_25
   MetaNetX MNXR102450

238. Phosphatidylethanolamine transport via ABC system (n-C18:1, periplasm) (PE181abcpp)
   ATP [cytosol] + H2O [cytosol] + Phosphatidylethanolamine (dioctadec-11-enoyl, n-C18:1) [cytosol] → ADP [cytosol] + H+ [cytosol] + Phosphatidylethanolamine (dioctadec-11-enoyl, n-C18:1) [periplasm] + Phosphate [cytosol]
   Genes: k141_1592_25
   MetaNetX MNXR102459

239. Phosphoenolpyruvate phosphate antiporter periplasm (PEPt6pp)
   Phosphoenolpyruvate [periplasm] + Phosphate [cytosol] → Phosphoenolpyruvate [cytosol] + Phosphate [periplasm]
   Genes: k141_550_7
   MetaNetX MNXR102490

240. N-Acetyl-D-glucosamine transport via PEP:Pyr PTS  (periplasm) (ACGAptspp)
   N-Acetyl-D-glucosamine [periplasm] + Phosphoenolpyruvate [cytosol] → N-Acetyl-D-glucosamine 6-phosphate [cytosol] + Pyruvate [cytosol]
   Genes: (k141_1592_263 and k141_550_168) or (k141_1592_263 and k141_550_168 and k141_550_169) or (k141_368_412 and k141_550_168 and k141_550_170) or (k141_368_412 and k141_550_168 and k141_550_169 and k141_550_170)
   MetaNetX MNXR95253

241. N-acetyl-D-mannosamine transport via PTS  (periplasm) (ACMANAptspp)
   N-Acetyl-D-mannosamine [periplasm] + Phosphoenolpyruvate [cytosol] → N-Acetyl-D-mannosamine 6-phosphate [cytosol] + Pyruvate [cytosol]
   Genes: (k141_1206_315 and k141_1206_316 and k141_1206_317 and k141_550_168) or (k141_1206_315 and k141_1206_316 and k141_1206_317 and k141_550_168 and k141_550_169)
   MetaNetX MNXR95275

242. N-acetylmuramate transport via PEP:Pyr PTS (periplasm) (ACMUMptspp)
   N-Acetylmuramate [periplasm] + Phosphoenolpyruvate [cytosol] → N-acetylmuramate 6-phosphate [cytosol] + Pyruvate [cytosol]
   Genes: (k141_550_168 and k141_550_169 and k141_550_170) or (k141_550_168 and k141_550_169 and k141_550_170 and k141_550_180)
   MetaNetX MNXR95278

243. Arbutin transport via PEP:Pyr PTS (periplasm) (ARBTptspp)
   Arbutin [periplasm] + Phosphoenolpyruvate [cytosol] → Arbutin 6-phosphate [cytosol] + Pyruvate [cytosol]
   Genes: (k141_203_189 and k141_550_168 and k141_550_169) or (k141_203_190 and k141_550_168 and k141_550_169)
   Rhea 34943, 34944; MetaNetX MNXR95932

244. L-ascorbate transport via PEP:Pyr PTS (periplasm) (ASCBptspp)
   L-Ascorbate [periplasm] + Phosphoenolpyruvate [cytosol] → L-ascorbate-6-phosphate [cytosol] + Pyruvate [cytosol]
   Genes: (k141_1073_60 and k141_1073_61 and k141_550_168 and k141_550_169) or (k141_1073_60 and k141_1073_61 and k141_1073_62 and k141_550_168 and k141_550_169)
   MetaNetX MNXR138069

245. Cellobiose transport via PEPPyr PTS (CELBpts)
   Cellobiose [extracellular space] + Phosphoenolpyruvate [cytosol] → 6-Phospho-beta-D-glucosyl-(1,4)-D-glucose [cytosol] + Pyruvate [cytosol]
   Genes: k141_550_169 or (k141_1206_239 and k141_550_169) or (k141_1206_238 and k141_1206_240 and k141_550_169) or (k141_1206_239 and k141_1206_240 and k141_550_169) or (k141_203_190 and k141_550_168 and k141_550_169) or (k141_1206_238 and k141_1206_239 and k141_1206_240 and k141_550_169) or (k141_1206_238 and k141_1206_239 and k141_1206_240 and k141_550_168 and k141_550_169)
   MetaNetX MNXR96586

246. Chitobiose transport via PEP:Pyr PTS (periplasm) (CHTBSptspp)
   N,N'-diacetylchitobiose [periplasm] + Phosphoenolpyruvate [cytosol] → Diacetylchitobiose-6-phosphate [cytosol] + Pyruvate [cytosol]
   Genes: k141_550_169 or (k141_1206_238 and k141_1206_239 and k141_1206_240 and k141_550_168 and k141_550_169)
   MetaNetX MNXR138170

247. Fructose transport via PEP:Pyr PTS (f6p generating) (periplasm) (FRUpts2pp)
   D-Fructose [periplasm] + Phosphoenolpyruvate [cytosol] → D-Fructose 6-phosphate [cytosol] + Pyruvate [cytosol]
   Genes: (k141_1206_315 and k141_1206_316 and k141_1206_317 and k141_550_168) or (k141_1206_315 and k141_1206_316 and k141_1206_317 and k141_550_168 and k141_550_169)
   MetaNetX MNXR99662

248. D-fructose transport via PEP:Pyr PTS (periplasm) (FRUptspp)
   D-Fructose [periplasm] + Phosphoenolpyruvate [cytosol] → D-Fructose 1-phosphate [cytosol] + Pyruvate [cytosol]
   Genes: (k141_550_169 and k141_770_67) or (k141_550_168 and k141_770_65 and k141_770_67) or (k141_550_168 and k141_550_169 and k141_770_65 and k141_770_67)
   MetaNetX MNXR99661

249. Galactitol transport via PEP:Pyr PTS (periplasm) (GALTptspp)
   Galactitol [periplasm] + Phosphoenolpyruvate [cytosol] → Galactitol 1-phosphate [cytosol] + Pyruvate [cytosol]
   Genes: (k141_550_168 and k141_550_169 and k141_770_141 and k141_770_142) or (k141_550_168 and k141_550_169 and k141_770_141 and k141_770_142 and k141_770_143)
   MetaNetX MNXR100018

250. D-glucosamine transport via PEP:Pyr PTS (periplasm) (GAMptspp)
   D-Glucosamine [periplasm] + Phosphoenolpyruvate [cytosol] → D-Glucosamine 6-phosphate [cytosol] + Pyruvate [cytosol]
   Genes: (k141_1206_315 and k141_1206_316 and k141_1206_317 and k141_550_168) or (k141_1206_315 and k141_1206_316 and k141_1206_317 and k141_550_168 and k141_550_169)
   MetaNetX MNXR100034

251. D-glucose transport via PEP:Pyr PTS (periplasm) (GLCptspp)
   D-Glucose [periplasm] + Phosphoenolpyruvate [cytosol] → D-Glucose 6-phosphate [cytosol] + Pyruvate [cytosol]
   Genes: (k141_550_168 and k141_550_170) or (k141_368_412 and k141_550_168 and k141_550_170) or (k141_550_168 and k141_550_169 and k141_550_170) or (k141_1206_315 and k141_1206_316 and k141_1206_317 and k141_550_168) or (k141_1206_84 and k141_550_168 and k141_550_169 and k141_550_170) or (k141_368_412 and k141_550_168 and k141_550_169 and k141_550_170) or (k141_1206_315 and k141_1206_316 and k141_1206_317 and k141_550_168 and k141_550_169)
   MetaNetX MNXR100237

252. Maltose transport via PEP:Pyr PTS (periplasm) (MALTptspp)
   Maltose [periplasm] + Phosphoenolpyruvate [cytosol] → Maltose 6'-phosphate [cytosol] + Pyruvate [cytosol]
   Genes: (k141_550_168 and k141_550_170) or (k141_550_168 and k141_550_169 and k141_550_170) or (k141_1206_84 and k141_550_168 and k141_550_169 and k141_550_170)
   MetaNetX MNXR101363

253. 2-O-alpha-mannosyl-D-glycerate transport via PEP:Pyr PTS (periplasm) (MANGLYCptspp)
   2(alpha-D-Mannosyl)-D-glycerate [periplasm] + Phosphoenolpyruvate [cytosol] → 2(alpha-D-Mannosyl-6-phosphate)-D-glycerate [cytosol] + Pyruvate [cytosol]
   Genes: k141_1592_207 and k141_550_168 and k141_550_169
   MetaNetX MNXR101394

254. D-mannose transport via PEP:Pyr PTS (periplasm) (MANptspp)
   D-Mannose [periplasm] + Phosphoenolpyruvate [cytosol] → D-Mannose 6-phosphate [cytosol] + Pyruvate [cytosol]
   Genes: (k141_1206_315 and k141_1206_316 and k141_1206_317 and k141_550_168) or (k141_1206_315 and k141_1206_316 and k141_1206_317 and k141_550_168 and k141_550_169)
   MetaNetX MNXR101401

255. Mannitol transport via PEP:Pyr PTS (periplasm) (MNLptspp)
   D-Mannitol [periplasm] + Phosphoenolpyruvate [cytosol] → D-Mannitol 1-phosphate [cytosol] + Pyruvate [cytosol]
   Genes: (k141_203_59 and k141_550_168) or (k141_203_59 and k141_550_168 and k141_550_169) or (k141_550_168 and k141_550_169 and k141_695_35 and k141_695_36) or (k141_550_168 and k141_550_169 and k141_695_276 and k141_695_277 and k141_695_278)
   MetaNetX MNXR101677

256. D-sorbitol transport via PEP:Pyr PTS (periplasm) (SBTptspp)
   Phosphoenolpyruvate [cytosol] + D-Sorbitol [periplasm] → Pyruvate [cytosol] + D-Sorbitol 6-phosphate [cytosol]
   Genes: k141_550_168 and k141_550_169 and k141_695_276 and k141_695_277 and k141_695_278
   MetaNetX MNXR104290

257. Sucrose transport via PEP:Pyr  (periplasm) (SUCptspp)
   Phosphoenolpyruvate [cytosol] + Sucrose [periplasm] → Pyruvate [cytosol] + Sucrose 6-phosphate [cytosol]
   Genes: k141_695_203 or (k141_550_168 and k141_550_169 and k141_550_170) or (k141_550_168 and k141_550_169 and k141_550_170 and k141_550_180)
   MetaNetX MNXR104643

258. D Tagatose transport via PEPPyr PTS periplasm (TAGptspp)
   Phosphoenolpyruvate [cytosol] + D-Tagatose [periplasm] → Pyruvate [cytosol] + D-Tagatose-1-phosphate [cytosol]
   Genes: k141_550_169 and k141_770_65 and k141_770_67
   MetaNetX MNXR104711

259. Trehalose transport via PEP:Pyr PTS (periplasm) (TREptspp), EC 2.7.1.69
   Phosphoenolpyruvate [cytosol] + Trehalose [periplasm] → Pyruvate [cytosol] + Alpha,alpha'-Trehalose 6-phosphate [cytosol]
   Genes: (k141_1073_13 and k141_550_168 and k141_550_170) or (k141_550_168 and k141_550_169 and k141_550_170) or (k141_1073_13 and k141_550_168 and k141_550_169 and k141_550_170)
   MetaNetX MNXR104931

260. Phosphatidylglycerol transport via ABC system (n-C12:0, periplasm) (PG120abcpp)
   ATP [cytosol] + H2O [cytosol] + Phosphatidylglycerol (didodecanoyl, n-C12:0) [cytosol] → ADP [cytosol] + H+ [cytosol] + Phosphatidylglycerol (didodecanoyl, n-C12:0) [periplasm] + Phosphate [cytosol]
   Genes: k141_1592_25
   MetaNetX MNXR102516

261. Phosphatidylglycerol transport via ABC system (n-C14:0, periplasm) (PG140abcpp)
   ATP [cytosol] + H2O [cytosol] + Phosphatidylglycerol (ditetradecanoyl, n-C14:0) [cytosol] → ADP [cytosol] + H+ [cytosol] + Phosphatidylglycerol (ditetradecanoyl, n-C14:0) [periplasm] + Phosphate [cytosol]
   Genes: k141_1592_25
   MetaNetX MNXR102517

262. Phosphatidylglycerol transport via ABC system (n-C14:1, periplasm) (PG141abcpp)
   ATP [cytosol] + H2O [cytosol] + Phosphatidylglycerol (ditetradec-7-enoyl, n-C14:1) [cytosol] → ADP [cytosol] + H+ [cytosol] + Phosphatidylglycerol (ditetradec-7-enoyl, n-C14:1) [periplasm] + Phosphate [cytosol]
   Genes: k141_1592_25
   MetaNetX MNXR102518

263. Phosphatidylglycerol transport via ABC system (n-C16:0, periplasm) (PG160abcpp)
   ATP [cytosol] + H2O [cytosol] + Phosphatidylglycerol (dihexadecanoyl, n-C16:0) [cytosol] → ADP [cytosol] + H+ [cytosol] + Phosphatidylglycerol (dihexadecanoyl, n-C16:0) [periplasm] + Phosphate [cytosol]
   Genes: k141_1592_25
   MetaNetX MNXR102519

264. Phosphatidylglycerol transport via ABC system (n-C16:1, periplasm) (PG161abcpp)
   ATP [cytosol] + H2O [cytosol] + Phosphatidylglycerol (dihexadec-9-enoyl, n-C16:1) [cytosol] → ADP [cytosol] + H+ [cytosol] + Phosphatidylglycerol (dihexadec-9-enoyl, n-C16:1) [periplasm] + Phosphate [cytosol]
   Genes: k141_1592_25
   MetaNetX MNXR102520

265. Phosphatidylglycerol transport via ABC system (n-C18:0, periplasm) (PG180abcpp)
   ATP [cytosol] + H2O [cytosol] + Phosphatidylglycerol (dioctadecanoyl, n-C18:0) [cytosol] → ADP [cytosol] + H+ [cytosol] + Phosphatidylglycerol (dioctadecanoyl, n-C18:0) [periplasm] + Phosphate [cytosol]
   Genes: k141_1592_25
   MetaNetX MNXR102521

266. Phosphatidylglycerol transport via ABC system (n-C18:1, periplasm) (PG181abcpp)
   ATP [cytosol] + H2O [cytosol] + Phosphatidylglycerol (dioctadec-11-enoyl, n-C18:1) [cytosol] → ADP [cytosol] + H+ [cytosol] + Phosphatidylglycerol (dioctadec-11-enoyl, n-C18:1) [periplasm] + Phosphate [cytosol]
   Genes: k141_1592_25
   MetaNetX MNXR102524

267. Phosphatidylglycerophosphate transport via ABC system (n-C12:0, periplasm) (PGP120abcpp)
   ATP [cytosol] + H2O [cytosol] + Phosphatidylglycerophosphate (didodecanoyl, n-C12:0) [cytosol] → ADP [cytosol] + H+ [cytosol] + Phosphatidylglycerophosphate (didodecanoyl, n-C12:0) [periplasm] + Phosphate [cytosol]
   Genes: k141_1592_25
   MetaNetX MNXR102550

268. Phosphatidylglycerophosphate transport via ABC system (n-C14:0, periplasm) (PGP140abcpp)
   ATP [cytosol] + H2O [cytosol] + Phosphatidylglycerophosphate (ditetradecanoyl, n-C14:0) [cytosol] → ADP [cytosol] + H+ [cytosol] + Phosphatidylglycerophosphate (ditetradecanoyl, n-C14:0) [periplasm] + Phosphate [cytosol]
   Genes: k141_1592_25
   MetaNetX MNXR102551

269. Phosphatidylglycerophosphate transport via ABC system (n-C14:1, periplasm) (PGP141abcpp)
   ATP [cytosol] + H2O [cytosol] + Phosphatidylglycerophosphate (ditetradec-7-enoyl, n-C14:1) [cytosol] → ADP [cytosol] + H+ [cytosol] + Phosphatidylglycerophosphate (ditetradec-7-enoyl, n-C14:1) [periplasm] + Phosphate [cytosol]
   Genes: k141_1592_25
   MetaNetX MNXR102552

270. Phosphatidylglycerophosphate transport via ABC system (n-C16:0, periplasm) (PGP160abcpp)
   ATP [cytosol] + H2O [cytosol] + Phosphatidylglycerophosphate (dihexadecanoyl, n-C16:0) [cytosol] → ADP [cytosol] + H+ [cytosol] + Phosphatidylglycerophosphate (dihexadecanoyl, n-C16:0) [periplasm] + Phosphate [cytosol]
   Genes: k141_1592_25
   MetaNetX MNXR102553

271. Phosphatidylglycerophosphate transport via ABC system (n-C16:1, periplasm) (PGP161abcpp)
   ATP [cytosol] + H2O [cytosol] + Phosphatidylglycerophosphate (dihexadec-9-enoyl, n-C16:1) [cytosol] → ADP [cytosol] + H+ [cytosol] + Phosphatidylglycerophosphate (dihexadec-9-enoyl, n-C16:1) [periplasm] + Phosphate [cytosol]
   Genes: k141_1592_25
   MetaNetX MNXR102554

272. Phosphatidylglycerophosphate transport via ABC system (n-C18:0, periplasm) (PGP180abcpp)
   ATP [cytosol] + H2O [cytosol] + Phosphatidylglycerophosphate (dioctadecanoyl, n-C18:0) [cytosol] → ADP [cytosol] + H+ [cytosol] + Phosphatidylglycerophosphate (dioctadecanoyl, n-C18:0) [periplasm] + Phosphate [cytosol]
   Genes: k141_1592_25
   MetaNetX MNXR102555

273. Phosphatidylglycerophosphate transport via ABC system (n-C18:1, periplasm) (PGP181abcpp)
   ATP [cytosol] + H2O [cytosol] + Phosphatidylglycerophosphate (dioctadec-11-enoyl, n-C18:1) [cytosol] → ADP [cytosol] + H+ [cytosol] + Phosphatidylglycerophosphate (dioctadec-11-enoyl, n-C18:1) [periplasm] + Phosphate [cytosol]
   Genes: k141_1592_25
   MetaNetX MNXR102558

274. Phosphate transport in via three Na+ symporter (periplasm) (PIt7ipp)
   3 Sodium [periplasm] + Phosphate [periplasm] → 3 Sodium [cytosol] + Phosphate [cytosol]
   Genes: k141_783_1 or k141_925_135
   MetaNetX MNXR102874

275. Pantothenate sodium symporter (periplasm) (PNTOt4pp)
   Sodium [periplasm] + (R)-Pantothenate [periplasm] → Sodium [cytosol] + (R)-Pantothenate [cytosol]
   Genes: k141_972_257
   Rhea 29927, 29928; MetaNetX MNXR103054

276. Propanal transport via channel (periplasm) (PPALtpp)
   Propanal [cytosol] ⇌ Propanal [periplasm]
   MetaNetX MNXR103071